Starch and sucrose metabolism in an organism or community that the file does not name
Subsystem of iCHO3K_cho_generic_unblocked (LewisLabUCSD/iCHO3K), a genome-scale metabolic model of an organism or community that the file does not name. It holds 34 reactions and 19 genes.
The model file names no subsystems; reactions are grouped by the subsystem or pathway that their identifiers have in BiGG, VMH, KEGG or MetaCyc, so a group may be only a fragment of its pathway.

- 8 h2o + starch, structure 1 (1,6-{7[1,4-glc], 4[1,4-glc]}) -> 8 d-glucose + starch, structure 2 (1,6-{2[1,4-glc], [1,4-glc]}) in the extracellular space. alpha-amylase, extracellular (strch1 -> strch2), encoded by 100766318 or 100767001.
- maltodecaose + h2o <-> maltononaose + d-glucose in the extracellular space. RE0958, encoded by 100766318 or 100767001.
- maltononaose + 2 h2o -> maltoheptaose + 2 d-glucose in the extracellular space. Alpha-Amylase, encoded by 100766318 or 100767001.
- maltoheptaose + h2o -> maltohexaose + d-glucose in the extracellular space. Alpha-Amylase (EC 3.2.1.20), encoded by 100766318 or 100767001.
- maltohexaose + h2o -> maltopentaose + d-glucose in the extracellular space. Alpha-Amylase (EC 3.2.1.20), encoded by 100766318 or 100767001.
- maltopentaose + h2o -> maltotetraose + d-glucose in the extracellular space. Alpha-Amylase (EC 3.2.1.20, 3.2.1.74), encoded by 100766318 or 100767001.
- maltotetraose + h2o -> d-glucose + maltotriose c18h32o16 in the extracellular space. Alpha-Amylase, encoded by 100766318 or 100767001.
- h2o + maltotriose c18h32o16 -> d-glucose + maltose c12h22o11 in the extracellular space. Maltodextrin glucosidase (maltotriose), extracellular (EC 3.2.1.20), encoded by 100769016.
- h2o + maltose c12h22o11 -> 2 d-glucose in the extracellular space. alpha-glucosidase, extracellular (EC 3.2.1.20), encoded by 100769016.
- h2o + starch, structure 2 (1,6-{2[1,4-glc], [1,4-glc]}) -> d-glucose + maltose c12h22o11 in the extracellular space. oligo-1,6-glucosidase (strch2 ->strch3), extracellular, encoded by 100773620.
- glycogen, structure 2 (glycogenin-1,6-{7[1,4-glc], 4[1,4-glc]}) + 8 h2o -> 8 d-glucose + glycogen, structure 4 (glycogenin-1,6-{2[1,4-glc], [1,4-glc]}) in the extracellular space. alpha-amylase, extracellular (glygn2 -> glygn4), encoded by 100766318 or 100767001.
- glycogen, structure 4 (glycogenin-1,6-{2[1,4-glc], [1,4-glc]}) + h2o -> d-glucose + glycogen, structure 5 (glycogenin-2[1,4-glc]) in the extracellular space. oligo-1,6-glucosidase (glygn4 -> glygn5), extracellular, encoded by 100773620.
- glycogen, structure 5 (glycogenin-2[1,4-glc]) + h2o -> tyr-194 of apo-glycogenin protein (primer for glycogen synthesis) + maltose c12h22o11 in the extracellular space. glucoamylase, extracellular (glygn5 -> malt), encoded by 100769016.
- h2o + maltotriose c18h32o16 -> d-glucose + maltose c12h22o11 in the lysosome. Maltodextrin glucosidase (maltotriose), lysosome (EC 3.2.1.20), encoded by 100755105.
- h2o + maltose c12h22o11 -> 2 d-glucose in the lysosome. alpha-glucosidase, lysosomal (EC 3.2.1.20), encoded by 100755105.
- h2o + udpglucose -> 2 H+ + ump c9h11n2o9p + d-glucose 1-phosphate in the extracellular space. UDPglucose pyrophosphohydrolase Pyrimidine metabolism / Starch and sucrose metabolism EC:3.6.1.45 (EC 3.6.1.8, 3.6.1.9), encoded by 100750518 or 100751104.
- maltodecaose + h2o <-> maltononaose + d-fructose in the cytosol. RE0958, no gene assigned.
- maltononaose + 2 h2o -> maltoheptaose + 2 d-fructose in the cytosol. Alpha-Amylase, encoded by 100766318 or 100767001.
- maltoheptaose + h2o -> maltohexaose + d-fructose in the cytosol. Alpha-Amylase, encoded by 100766318 or 100767001.
- maltohexaose + h2o -> maltopentaose + d-fructose in the cytosol. Alpha-Amylase, encoded by 100766318 or 100767001.
- maltopentaose + h2o -> maltotetraose + d-fructose in the cytosol. Alpha-Amylase, encoded by 100766318 or 100767001.
- maltotetraose + h2o -> d-fructose + maltotriose c18h32o16 in the cytosol. Alpha-Amylase, encoded by 100766318 or 100767001.
- h2o + maltotriose c18h32o16 -> d-fructose + maltose c12h22o11 in the cytosol. Alpha-Amylase, encoded by 100766318 or 100767001.
- h2o + maltose c12h22o11 -> 2 d-fructose in the cytosol. Alpha-Amylase, encoded by 100766318 or 100767001.
- h2o + maltose c12h22o11 -> 2 d-glucose in the cytosol. alpha-glucosidase (EC 3.2.1.20), encoded by 100770033.
- h2o + trehalose -> 2 d-glucose in the extracellular space. alpha,alpha-trehalase (EC 3.2.1.28), encoded by 100759542.
- h2o + udpglucose -> d-glucose 1-phosphate + 2 H+ + ump c9h11n2o9p in the cytosol. UDPglucose pyrophosphohydrolase (EC 3.6.1.45, 3.6.1.8, 3.6.1.9), encoded by 100750518 or 100751104 or 100755955 or 100770798.
- tyr-194 of apo-glycogenin protein (primer for glycogen synthesis) + 8 udpglucose -> primed glycogenin (glycogenin-8[1,4-glc]) + 8 H+ + 8 udp c9h11n2o12p2 in the cytosol. glycogenin self-glucosylation, encoded by (100751671 and 100770628) or (100751671 and 100769788).
- primed glycogenin (glycogenin-8[1,4-glc]) + 3 udpglucose -> glycogen, structure 1 (glycogenin-11[1,4-glc]) + 3 H+ + 3 udp c9h11n2o12p2 in the cytosol. glycogen synthase (ggn -> glygn1), encoded by (100751671 and 100770628) or (100751671 and 100769788).
- glycogen, structure 1 (glycogenin-11[1,4-glc]) -> glycogen, structure 2 (glycogenin-1,6-{7[1,4-glc], 4[1,4-glc]}) in the cytosol. 1,4-alpha-glucan branching enzyme (glygn1 -> glygn2), encoded by 100772279.
- glycogen, structure 2 (glycogenin-1,6-{7[1,4-glc], 4[1,4-glc]}) + 3 phosphate -> phosphorylase-limit dextrin (glycogenin-1,6{4[1,4-glc], 4[1,4-glc]}) + 3 d-glucose 1-phosphate in the cytosol. glycogen phosphorylase (glygn2 -> dxtrn), encoded by 100753288 or 100769186 or 100757350.
- phosphorylase-limit dextrin (glycogenin-1,6{4[1,4-glc], 4[1,4-glc]}) + h2o -> d-glucose + glycogen, structure 3 (glycogenin-7[1,4-glc]) in the cytosol. glycogen debranching enzyme, encoded by 100772306.
- glycogen, structure 3 (glycogenin-7[1,4-glc]) + 7 h2o -> tyr-194 of apo-glycogenin protein (primer for glycogen synthesis) + 7 d-glucose in the cytosol. Glycogen Phosphorylase (Amyls -> Glc-D), encoded by 100769186 or 100753288 or 100757350.
- glycogen, structure 3 (glycogenin-7[1,4-glc]) + 7 phosphate -> tyr-194 of apo-glycogenin protein (primer for glycogen synthesis) + 7 d-glucose 1-phosphate in the cytosol. glycogen phosphorylase (amyls -> glc-D), encoded by 100753288 or 100769186 or 100757350.